One subsystem of Escherichia coli (SysBioChalmers/MESBcourse), a genome-scale metabolic model of Escherichia coli: 23 reactions and 24 genes.

- D-Erythrose 4-phosphate + H2O + Phosphoenolpyruvate -> 2-Dehydro-3-deoxy-D-arabino-heptonate 7-phosphate + Phosphate in the cytoplasm. 3-deoxy-D-arabino-heptulosonate 7-phosphate synthetase (EC 2.5.1.54), encoded by ECD_02490 or ECD_00707 or ECD_01673.
- 2-Dehydro-3-deoxy-D-arabino-heptonate 7-phosphate -> 3-Dehydroquinate + Phosphate in the cytoplasm. 3-dehydroquinate synthase (EC 4.2.3.4), encoded by ECD_03241.
- 3-Dehydroquinate -> 3-Dehydroshikimate + H2O in the cytoplasm. 3-dehydroquinate dehydratase, irreversible (EC 4.2.1.10), encoded by ECD_01662.
- 3-Dehydroshikimate + H+ + Nicotinamide adenine dinucleotide phosphate - reduced <-> Nicotinamide adenine dinucleotide phosphate + Shikimate in the cytoplasm. shikimate dehydrogenase (EC 1.1.1.25, 1.1.1.282), encoded by ECD_01661 or ECD_03132.
- ATP + Shikimate -> ADP + H+ + Shikimate 5-phosphate in the cytoplasm. shikimate kinase (EC 2.7.1.71), encoded by ECD_03242 or ECD_00335.
- Phosphoenolpyruvate + Shikimate 5-phosphate <-> 5-O-(1-Carboxyvinyl)-3-phosphoshikimate + Phosphate in the cytoplasm. 3-phosphoshikimate 1-carboxyvinyltransferase (EC 2.5.1.19), encoded by ECD_00912.
- 5-O-(1-Carboxyvinyl)-3-phosphoshikimate -> chorismate + Phosphate in the cytoplasm. chorismate synthase (EC 4.2.3.5), encoded by ECD_02254.
- chorismate + L-Glutamine -> Anthranilate + L-Glutamate + H+ + Pyruvate in the cytoplasm. anthranilate synthase (EC 4.1.3.27), encoded by ECD_01237 and ECD_01238.
- Acetyl-CoA + Anthranilate -> N-Acetylanthranilate + Coenzyme A in the cytoplasm. acetyl-CoA:anthranilate acetyltransferase, encoded by ECD_01421.
- Anthranilate + 5-Phospho-alpha-D-ribose 1-diphosphate -> Diphosphate + N-(5-Phospho-D-ribosyl)anthranilate in the cytoplasm. anthranilate phosphoribosyltransferase (EC 2.4.2.18), encoded by ECD_01237.
- N-(5-Phospho-D-ribosyl)anthranilate -> 1-(2-Carboxyphenylamino)-1-deoxy-D-ribulose 5-phosphate in the cytoplasm. phosphoribosylanthranilate isomerase (irreversible) (EC 5.3.1.24), encoded by ECD_01236.
- 1-(2-Carboxyphenylamino)-1-deoxy-D-ribulose 5-phosphate + H+ -> C'-(3-Indolyl)-glycerol 3-phosphate + CO2 + H2O in the cytoplasm. indole-3-glycerol-phosphate synthase (EC 4.1.1.48), encoded by ECD_01236.
- C'-(3-Indolyl)-glycerol 3-phosphate + L-Serine -> Glyceraldehyde 3-phosphate + H2O + L-Tryptophan in the cytoplasm. tryptophan synthase (indoleglycerol phosphate) (EC 4.2.1.20), encoded by ECD_01234 and ECD_01235.
- H2O + L-Tryptophan <-> Indole + Ammonium + Pyruvate in the cytoplasm. Tryptophanase (L-tryptophan) (EC 4.1.99.1), encoded by ECD_03592.
- Indole + L-Serine -> H2O + L-Tryptophan in the cytoplasm. tryptophan synthase (indole) (EC 4.2.1.122, 4.2.1.20), encoded by ECD_01234 and ECD_01235.
- C'-(3-Indolyl)-glycerol 3-phosphate -> Glyceraldehyde 3-phosphate + Indole in the cytoplasm. tryptophan synthase (indoleglycerol phosphate) (EC 4.1.2.8, 4.2.1.20), encoded by ECD_01234 and ECD_01235.
- 2-Oxoglutarate + L-Phenylalanine <-> L-Glutamate + Phenylpyruvate in the cytoplasm. phenylalanine transaminase (EC 2.6.1.1, 2.6.1.5, 2.6.1.57), encoded by ECD_03926 or ECD_00932 or ECD_03648.
- 2-Oxoglutarate + L-Tyrosine <-> 3-(4-Hydroxyphenyl)pyruvate + L-Glutamate in the cytoplasm. tyrosine transaminase (EC 2.6.1.1, 2.6.1.5, 2.6.1.57), encoded by ECD_03926 or ECD_00932.
- chorismate -> Prephenate in the cytoplasm. chorismate mutase (EC 5.4.99.5), encoded by ECD_02488 or ECD_02489.
- Nicotinamide adenine dinucleotide + Prephenate -> 3-(4-Hydroxyphenyl)pyruvate + CO2 + Nicotinamide adenine dinucleotide - reduced in the cytoplasm. prephenate dehydrogenase (EC 1.3.1.12), encoded by ECD_02489.
- H+ + Prephenate -> CO2 + H2O + Phenylpyruvate in the cytoplasm. prephenate dehydratase (EC 4.2.1.51, 4.2.1.91), encoded by ECD_02488.
- Nicotinamide adenine dinucleotide + Quinate <-> 3-Dehydroquinate + 2 H+ + Nicotinamide adenine dinucleotide - reduced in the cytoplasm. Quinate dehydrogenase (EC 1.1.1.24, 1.1.1.282), encoded by ECD_01661.
- H2O + Phosphotyrosine -> Phosphate + L-Tyrosine in the periplasm. phospho-L-tyrosine phosphatase (periplasmic), encoded by ECD_03927.

Genes: ECD_01421, ECD_01237, ECD_01238, ECD_02488, ECD_02489, ECD_02254, ECD_02490, ECD_00707, ECD_01673, ECD_03241, ECD_01662, ECD_01236, ECD_03926, ECD_00932, ECD_03648, ECD_00912, ECD_01661, ECD_03132, ECD_03242, ECD_00335, ECD_03592, ECD_01234, ECD_01235, ECD_03927

Subsystem: Tyrosine, Tryptophan, and Phenylalanine Metabolism